Benzoate degradation in Myxococcus xanthus (strain DK 1622)
Subsystem of Path2Models BMID000000140860, a genome-scale metabolic model of Myxococcus xanthus (strain DK 1622). It holds 8 reactions and 31 genes.
The model assigns no subsystems; reactions are grouped by the KEGG pathway of their KEGG reaction, so a group may be only a fragment of its pathway. Arrows are two-way because the pipeline did not curate directions.

1. (S)-3-Hydroxybutanoyl-CoA hydro-lyase (MNXR1863_i), EC 4.2.1.-, 4.2.1.116, 4.2.1.17, 4.2.1.55
   H2O + crotonoyl-CoA(4-) ⇌ (S)-3-hydroxybutanoyl-CoA(4-)  (intracellular)
   Genes: MXAN_RS09865 or fadJ or MXAN_RS28310 or MXAN_RS33820 or MXAN_RS18225 or MXAN_RS18430 or MetaCyc_GIWU_2675_MONOMER or MetaCyc_GIWU_2689_MONOMER or MetaCyc_GIWU_5551_MONOMER or MetaCyc_GIWU_6551_MONOMER or MetaCyc_GIWU_7094_MONOMER

2. (S)-3-Hydroxybutanoyl-CoA:NADP+ oxidoreductase (MNXR5688_i), EC 1.1.1.157, 1.1.1.35
   H(+) + acetoacetyl-CoA(4-) + NADPH ⇌ (S)-3-hydroxybutanoyl-CoA(4-) + NADP(+)  (intracellular)
   Genes: MXAN_RS10530 or MXAN_RS18435 or MXAN_RS24960 or fadJ or MXAN_RS33820

3. Acetyl-CoA:acetyl-CoA C-acetyltransferase (MNXR341_i), EC 2.3.1.16, 2.3.1.9
   CoA + acetoacetyl-CoA(4-) ⇌ 2 acetyl-CoA(4-)  (intracellular)
   Genes: MXAN_RS18395 or MXAN_RS28525 or MXAN_RS33825

4. Succinyl-CoA:acetyl-CoA C-acyltransferase (MNXR209_i), EC 2.3.1.-, 2.3.1.16, 2.3.1.174
   CoA + 3-oxoadipyl-CoA(5-) ⇌ acetyl-CoA(4-) + succinyl-CoA(5-)  (intracellular)
   Genes: MXAN_RS24955 or fadI

5. acetaldehyde:NAD+ oxidoreductase (CoA-acetylating) (MNXR353_i), EC 1.2.1.10
   H(+) + NADH(2-) + acetyl-CoA(4-) ⇌ CoA + acetaldehyde + NAD(+)  (intracellular)
   Genes: MetaCyc_GIWU_601_MONOMER or MetaCyc_GIWU_619_MONOMER or MetaCyc_GIWU_620_MONOMER or MetaCyc_GIWU_2304_MONOMER or MetaCyc_GIWU_2817_MONOMER or MetaCyc_GIWU_5004_MONOMER or MetaCyc_GIWU_6158_MONOMER or MetaCyc_GIWU_6923_MONOMER

6. benzene,NADH:oxygene 1,2-oxidoreductase (MNXR7517_i), EC 1.14.12.3
   H(+) + NADH(2-) + benzene + dioxygen ⇌ cis-1,2-dihydrobenzene-1,2-diol + NAD(+)  (intracellular)
   Genes: MXAN_RS13365

7. 2-Hydroxymuconate semialdehyde:NAD+ 6-oxidoreductase (MNXR55632_i), EC 1.2.1.-, 1.2.1.32, 1.2.1.85
   2-Hydroxymuconate semialdehyde + H2O + NAD(+) ⇌ H(+) + NADH(2-) + (3E)-2-oxohex-3-enedioate  (intracellular)
   Genes: MXAN_RS04425

8. 4-Oxalocrotonate carboxy-lyase (MNXR59375_i), EC 4.1.1.77
   H(+) + (3E)-2-oxohex-3-enedioate ⇌ CO(2) + 2-Hydroxy-2,4-pentadienoate  (intracellular)
   Genes: MXAN_RS04445 or MetaCyc_GIWU_913_MONOMER

Genes: MXAN_RS09865, fadJ, MXAN_RS28310, MXAN_RS33820, MXAN_RS18225, MXAN_RS18430, MetaCyc_GIWU_2675_MONOMER, MetaCyc_GIWU_2689_MONOMER, MetaCyc_GIWU_5551_MONOMER, MetaCyc_GIWU_6551_MONOMER, MetaCyc_GIWU_7094_MONOMER, MXAN_RS18395, MXAN_RS28525, MXAN_RS33825, MXAN_RS13365, MXAN_RS10530, MXAN_RS18435, MXAN_RS24960, MXAN_RS24955, fadI, MXAN_RS04425, MXAN_RS04445, MetaCyc_GIWU_913_MONOMER, MetaCyc_GIWU_601_MONOMER, MetaCyc_GIWU_619_MONOMER, MetaCyc_GIWU_620_MONOMER, MetaCyc_GIWU_2304_MONOMER, MetaCyc_GIWU_2817_MONOMER, MetaCyc_GIWU_5004_MONOMER, MetaCyc_GIWU_6158_MONOMER, MetaCyc_GIWU_6923_MONOMER